Nucleotide metabolism - Ancylobacter polymorphus
KEGG pathway apol01232
Organism: Ancylobacter polymorphus (Prokaryotes > Bacteria > Alphaproteobacteria > Ancylobacter)
Projected from a reference pathway through KEGG orthologs, so not all of it need apply to this organism.
Class: Pathway map

Guanine ribonucleotide biosynthesis, IMP => GDP,GTP (module M00050, complete in this genome)
(1) IMP => Xanthosine 5'-phosphate. IMP + NAD+ + H2O <=> Xanthosine 5'-phosphate + NADH + H+ (R01130, EC 1.1.1.205). Catalysed by IMP dehydrogenase: guaB (K9D25_19150).
(2) Xanthosine 5'-phosphate => GMP. ATP + Xanthosine 5'-phosphate + Ammonia <=> AMP + Diphosphate + GMP (R01230, EC 6.3.5.2). Catalysed by GMP synthase (glutamine-hydrolysing): K9D25_07650, guaA (K9D25_19135). Alternatively: ATP + Xanthosine 5'-phosphate + L-Glutamine + H2O <=> AMP + Diphosphate + GMP + L-Glutamate (R01231, EC 6.3.5.2). Catalysed by GMP synthase (glutamine-hydrolysing): K9D25_07650, guaA.
(3) GMP <=> GDP. ATP + GMP <=> ADP + GDP (R00332, EC 2.7.4.8). Catalysed by guanylate kinase: gmk (K9D25_18800).
(4) GDP <=> GTP. ATP + GDP <=> ADP + GTP (R00330, EC 2.7.4.6). Catalysed by nucleoside-diphosphate kinase: ndk (K9D25_18730).

Pyrimidine ribonucleotide biosynthesis, UMP => UDP/UTP,CDP/CTP (module M00052, complete in this genome)
(1) UMP <=> UDP. ATP + UMP <=> ADP + UDP (R00158, EC 2.7.4.22). Catalysed by uridylate kinase: pyrH (K9D25_14980).
(2) UDP <=> UTP. ATP + UDP <=> ADP + UTP (R00156, EC 2.7.4.6). Catalysed by nucleoside-diphosphate kinase: ndk.
(3) UTP => CTP. ATP + UTP + Ammonia <=> ADP + Orthophosphate + CTP (R00571, EC 6.3.4.2). Catalysed by CTP synthase: K9D25_15110. Alternatively: ATP + UTP + L-Glutamine + H2O <=> ADP + Orthophosphate + CTP + L-Glutamate (R00573, EC 6.3.4.2). Catalysed by CTP synthase: K9D25_15110.
(4) CTP <=> CDP. ATP + CDP <=> ADP + CTP (R00570, EC 2.7.4.6). Catalysed by nucleoside-diphosphate kinase: ndk.

Adenine ribonucleotide biosynthesis, IMP => ADP,ATP (module M00049, complete in this genome)
(1) IMP => N6-(1,2-Dicarboxyethyl)-AMP. GTP + IMP + L-Aspartate <=> GDP + Orthophosphate + N6-(1,2-Dicarboxyethyl)-AMP (R01135, EC 6.3.4.4). Catalysed by adenylosuccinate synthase: K9D25_10250.
(2) N6-(1,2-Dicarboxyethyl)-AMP => AMP. N6-(1,2-Dicarboxyethyl)-AMP <=> Fumarate + AMP (R01083, EC 4.3.2.2). Catalysed by adenylosuccinate lyase: purB (K9D25_13960).
(3) AMP <=> ADP. ATP + AMP <=> 2 ADP (R00127, EC 2.7.4.3). Catalysed by adenylate kinase: K9D25_17550.
(4) ADP <=> ATP. ATP + NDP <=> ADP + Nucleoside triphosphate (R00331, EC 2.7.4.6). Catalysed by nucleoside-diphosphate kinase: ndk.

Deoxyribonucleotide biosynthesis, ADP/GDP/CDP/UDP => dATP/dGTP/dCTP/dUTP (module M00053, partly present)
(1) ADP => dADP. dADP + Thioredoxin disulfide + H2O <=> Thioredoxin + ADP (R02017, EC 1.17.4.1). Catalysed by ribonucleoside-diphosphate reductase alpha chain: K9D25_18300.
(2) dADP <=> dATP. ATP + dADP <=> ADP + dATP (R01137, EC 2.7.4.6). Catalysed by nucleoside-diphosphate kinase: ndk.
(3) New starting compound: GDP => dGDP. dGDP + Thioredoxin disulfide + H2O <=> GDP + Thioredoxin (R02019, EC 1.17.4.1). Catalysed by ribonucleoside-diphosphate reductase alpha chain: K9D25_18300.
(4) dGDP <=> dGTP. ATP + dGDP <=> ADP + dGTP (R01857, EC 2.7.4.6). Catalysed by nucleoside-diphosphate kinase: ndk.
(5) New starting compound: CDP => dCDP. dCDP + Thioredoxin disulfide + H2O <=> Thioredoxin + CDP (R02024, EC 1.17.4.1). Catalysed by ribonucleoside-diphosphate reductase alpha chain: K9D25_18300.
(6) dCDP <=> dCTP. ATP + dCDP <=> ADP + dCTP (R02326, EC 2.7.4.6). Catalysed by nucleoside-diphosphate kinase: ndk.
(7) New starting compound: UDP <=> dUDP. dUDP + Thioredoxin disulfide + H2O <=> Thioredoxin + UDP (R02018, EC 1.17.4.1). Catalysed by ribonucleoside-diphosphate reductase alpha chain: K9D25_18300.
(8) dUDP <=> dUTP. ATP + dUDP <=> ADP + dUTP (R02331, EC 2.7.4.6). Catalysed by nucleoside-diphosphate kinase: ndk.

Pyrimidine deoxyribonucleotide biosynthesis, UDP => dTTP (module M00938, partly present)
(1) UDP <=> dUDP. Reaction R02018 (K9D25_18300), as in step 7 of module M00053.
(2) dUDP <=> dUTP. Reaction R02331 (ndk), as in step 8 of module M00053.
(3) dUTP => dUMP. dUTP + H2O <=> dUMP + Diphosphate (R02100, EC 3.6.1.23). Catalysed by dUTP diphosphatase: dut (K9D25_11455).
(4) dUMP => dTMP. dUMP + 5,10-Methylenetetrahydrofolate <=> Dihydrofolate + dTMP (R02101, EC 2.1.1.45). Catalysed by thymidylate synthase: K9D25_09450.
(5) dTMP => dTDP. ATP + dTMP <=> ADP + dTDP (R02094, EC 2.7.4.9). Catalysed by dTMP kinase: tmk (K9D25_15315).
(6) dTDP <=> dTTP. ATP + dTDP <=> ADP + dTTP (R02093, EC 2.7.4.6). Catalysed by nucleoside-diphosphate kinase: ndk.

Adenine ribonucleotide degradation, AMP => Urate (module M00958, partly present)
(1) AMP => IMP. Reaction R00181. No gene is listed for this step.
(2) IMP => Inosine. IMP + H2O <=> Inosine + Orthophosphate (R01126, EC 3.1.3.5). Catalysed by 5'/3'-nucleotidase: surE (K9D25_14770).
(3) From the substrate of step 1: AMP => Adenosine. AMP + H2O <=> Adenosine + Orthophosphate (R00183, EC 3.1.3.5). Catalysed by 5'/3'-nucleotidase: surE.
(4) Adenosine => Inosine. Adenosine + H2O <=> Inosine + Ammonia (R01560, EC 3.5.4.4). Catalysed by purine-nucleoside/S-methyl-5'-thioadenosine phosphorylase / adenosine deaminase: pgeF (K9D25_12665).
(5) Inosine <=> Hypoxanthine. Inosine + Orthophosphate <=> Hypoxanthine + alpha-D-Ribose 1-phosphate (R01863, EC 2.4.2.1). Catalysed by purine-nucleoside/S-methyl-5'-thioadenosine phosphorylase / adenosine deaminase: pgeF.
(6) Hypoxanthine => Xanthine. Reaction R01768 or R01769. No gene is listed for this step.
(7) Xanthine => Urate. Reaction R02103 or R02107. No gene is listed for this step.

Guanine ribonucleotide degradation, GMP => Urate (module M00959, partly present)
(1) GMP => Guanosine. GMP + H2O <=> Guanosine + Orthophosphate (R01227, EC 3.1.3.5). Catalysed by 5'/3'-nucleotidase: surE.
(2) Guanosine <=> Guanine. Guanosine + Orthophosphate <=> Guanine + alpha-D-Ribose 1-phosphate (R02147, EC 2.4.2.1). Catalysed by purine-nucleoside/S-methyl-5'-thioadenosine phosphorylase / adenosine deaminase: pgeF.
(3) Guanine => Xanthine. Guanine + H2O <=> Xanthine + Ammonia (R01676, EC 3.5.4.3). Catalysed by guanine deaminase: guaD (K9D25_07685), K9D25_11820.
(4) Xanthine => Urate. Reaction R02103 or R02107. No gene is listed for this step.

Further reactions
* Adenine => Hypoxanthine. Adenine + H2O <=> Hypoxanthine + Ammonia (R01244, EC 3.5.4.2). Catalysed by adenine deaminase: ade (K9D25_00315).
* Hypoxanthine => IMP. IMP + Diphosphate <=> Hypoxanthine + 5-Phospho-alpha-D-ribose 1-diphosphate (R01132, EC 2.4.2.8). Catalysed by hypoxanthine phosphoribosyltransferase: hpt (K9D25_07575).
* dGTP => Deoxyguanosine. dGTP + H2O <=> Deoxyguanosine + Triphosphate (R01856, EC 3.1.5.1). Catalysed by dGTPase: K9D25_14715.
* dGMP => Deoxyguanosine. dGMP + H2O <=> Deoxyguanosine + Orthophosphate (R01968, EC 3.1.3.5, 3.1.3.89). Catalysed by 5'/3'-nucleotidase: surE; 5'-nucleotidase: K9D25_05065.
* Guanine => GMP. GMP + Diphosphate <=> Guanine + 5-Phospho-alpha-D-ribose 1-diphosphate (R01229, EC 2.4.2.22, 2.4.2.8). Catalysed by hypoxanthine phosphoribosyltransferase: hpt; xanthine phosphoribosyltransferase: gpt (K9D25_14255).
* dGMP <=> dGDP. ATP + dGMP <=> ADP + dGDP (R02090, EC 2.7.4.8). Catalysed by guanylate kinase: gmk.
* Cytosine => Uracil. Cytosine + H2O <=> Uracil + Ammonia (R00974, EC 3.5.4.1). Catalysed by cytosine/creatinine deaminase: K9D25_10420, K9D25_13370.
* Uracil => UMP. UMP + Diphosphate <=> Uracil + 5-Phospho-alpha-D-ribose 1-diphosphate (R00966, EC 2.4.2.9). Catalysed by uracil phosphoribosyltransferase: upp (K9D25_02415).
* UMP => Uridine. UMP + H2O <=> Uridine + Orthophosphate (R00963, EC 3.1.3.5). Catalysed by 5'/3'-nucleotidase: surE.
* CMP => Cytidine. CMP + H2O <=> Cytidine + Orthophosphate (R00511, EC 3.1.3.5). Catalysed by 5'/3'-nucleotidase: surE.
* CMP <=> CDP. ATP + CMP <=> ADP + CDP (R00512, EC 2.7.4.25). Catalysed by CMP/dCMP kinase: cmk (K9D25_05570).
* dCMP => dUMP. dCMP + H2O <=> dUMP + Ammonia (R01663, EC 3.5.4.12). Catalysed by dCMP deaminase: K9D25_02760.
* dUMP => dUDP. ATP + dUMP <=> ADP + dUDP (R02098, EC 2.7.4.9). Catalysed by dTMP kinase: tmk.
* dUMP => Deoxyuridine. dUMP + H2O <=> Deoxyuridine + Orthophosphate (R02102, EC 3.1.3.5, 3.1.3.89). Catalysed by 5'/3'-nucleotidase: surE; 5'-nucleotidase: K9D25_05065.
* dCMP => Deoxycytidine. dCMP + H2O <=> Deoxycytidine + Orthophosphate (R01664, EC 3.1.3.5, 3.1.3.89). Catalysed by 5'/3'-nucleotidase: surE; 5'-nucleotidase: K9D25_05065.
* dCMP <=> dCDP. ATP + dCMP <=> ADP + dCDP (R01665, EC 2.7.4.25). Catalysed by CMP/dCMP kinase: cmk.
* dCTP => dUTP. dCTP + H2O <=> dUTP + Ammonia (R02325, EC 3.5.4.13). Catalysed by dCTP deaminase: K9D25_02685, dcd (K9D25_20545).
* dTMP => Thymidine. dTMP + H2O <=> Thymidine + Orthophosphate (R01569, EC 3.1.3.5, 3.1.3.89). Catalysed by 5'/3'-nucleotidase: surE; 5'-nucleotidase: K9D25_05065.
* dTTP => dTMP. dTTP + H2O <=> dTMP + Diphosphate (R11323, EC 3.6.1.9, 3.6.1.-). Catalysed by nucleoside triphosphate diphosphatase: mazG (K9D25_15290); nucleoside triphosphate pyrophosphatase: K9D25_02140, K9D25_05830.
* Adenosine <=> Adenine. Adenosine + Orthophosphate <=> Adenine + alpha-D-Ribose 1-phosphate (R01561, EC 2.4.2.1). Catalysed by purine-nucleoside/S-methyl-5'-thioadenosine phosphorylase / adenosine deaminase: pgeF.
* Xanthine => Xanthosine 5'-phosphate. Xanthosine 5'-phosphate + Diphosphate <=> Xanthine + 5-Phospho-alpha-D-ribose 1-diphosphate (R02142, EC 2.4.2.22, 2.4.2.8). Catalysed by hypoxanthine phosphoribosyltransferase: hpt; xanthine phosphoribosyltransferase: gpt.
* Xanthosine 5'-phosphate => Xanthosine. Xanthosine 5'-phosphate + H2O <=> Xanthosine + Orthophosphate (R02719, EC 3.1.3.5). Catalysed by 5'/3'-nucleotidase: surE.
* ATP => AMP. ATP + H2O <=> AMP + Diphosphate (R00087, EC 3.6.1.9). Catalysed by nucleoside triphosphate diphosphatase: mazG.
* GTP => GMP. GTP + H2O <=> GMP + Diphosphate (R00426, EC 3.6.1.9). Catalysed by nucleoside triphosphate diphosphatase: mazG.
* UTP => UMP. UTP + H2O <=> UMP + Diphosphate (R00662, EC 3.6.1.9, 3.6.1.-). Catalysed by nucleoside triphosphate diphosphatase: mazG; nucleoside triphosphate pyrophosphatase: K9D25_02140, K9D25_05830.
* CTP => CMP. CTP + H2O <=> CMP + Diphosphate (R00515, EC 3.6.1.9, 3.6.1.-). Catalysed by nucleoside triphosphate diphosphatase: mazG; nucleoside triphosphate pyrophosphatase: K9D25_02140, K9D25_05830.
* XTP => Xanthosine 5'-phosphate. XTP + H2O <=> Xanthosine 5'-phosphate + Diphosphate (R02720, EC 3.6.1.66). Catalysed by XTP/dITP diphosphohydrolase: rdgB (K9D25_05710).
* dIDP <=> dITP. ATP + dIDP <=> ADP + dITP (R03530, EC 2.7.4.6). Catalysed by nucleoside-diphosphate kinase: ndk.
* dITP => 2'-Deoxyinosine 5'-phosphate. dITP + H2O <=> 2'-Deoxyinosine 5'-phosphate + Diphosphate (R03531, EC 3.6.1.66). Catalysed by XTP/dITP diphosphohydrolase: rdgB.
* 2'-Deoxyinosine 5'-phosphate => Deoxyinosine. 2'-Deoxyinosine 5'-phosphate + H2O <=> Deoxyinosine + Orthophosphate (R12958, EC 3.1.3.5, 3.1.3.89). Catalysed by 5'/3'-nucleotidase: surE; 5'-nucleotidase: K9D25_05065.
* IDP <=> ITP. ATP + IDP <=> ADP + ITP (R00722, EC 2.7.4.6). Catalysed by nucleoside-diphosphate kinase: ndk.
* dAMP <=> dADP. ATP + dAMP <=> ADP + dADP (R01547, EC 2.7.4.3). Catalysed by adenylate kinase: K9D25_17550.
* dAMP => Deoxyadenosine. dAMP + H2O <=> Deoxyadenosine + Orthophosphate (R02088, EC 3.1.3.5, 3.1.3.89). Catalysed by 5'/3'-nucleotidase: surE; 5'-nucleotidase: K9D25_05065.

Modules complete in this genome
* Adenine ribonucleotide biosynthesis, IMP => ADP,ATP (M00049)
* Guanine ribonucleotide biosynthesis, IMP => GDP,GTP (M00050)
* Pyrimidine ribonucleotide biosynthesis, UMP => UDP/UTP,CDP/CTP (M00052)
